One subsystem of Lactobacillus gallinarum strain An115 (Tjmoutinho/Lactobacillus), a genome-scale metabolic model of Lactobacillus gallinarum: 5 reactions and 6 genes.
The model file names no subsystems; reactions are grouped by the subsystem or pathway that their identifiers have in BiGG, VMH, KEGG or MetaCyc, so a group may be only a fragment of its pathway.

1. dTTP:alpha-D-glucose-1-phosphate thymidylyltransferase, EC 2.7.7.24
   Glucose-1-phosphate + TTP <-> PPi + dTDPglucose  (cytosol)
   Genes: 52242_._7_._peg_._248

2. dTDPglucose 4,6-hydro-lyase, EC 4.2.1.46
   dTDPglucose -> H2O + dTDP-4-oxo-6-deoxy-D-glucose  (cytosol)
   Genes: 52242_._7_._peg_._247

3. dTDP-4-dehydro-6-deoxy-D-glucose 3,5-epimerase, EC 5.1.3.13
   dTDP-4-oxo-6-deoxy-D-glucose <-> dTDP-4-oxo-L-rhamnose  (cytosol)
   Genes: 52242_._7_._peg_._249

4. dTDP-6-deoxy-L-mannose:NADP+ 4-oxidoreductase, EC 1.1.1.133
   NADP + dTDP-rhamnose <-> NADPH + H+ + dTDP-4-oxo-L-rhamnose  (cytosol)
   Genes: 52242_._7_._peg_._250 or 52242_._7_._peg_._250

5. ATP:streptomycin 6-phosphotransferase, EC 2.7.1.72
   ATP + Streptomycin <-> ADP + Streptomycin 6-phosphate  (cytosol)
   Genes: 52242_._7_._peg_._2126 or 52242_._7_._peg_._2127

Subsystem: Streptomycin biosynthesis